Pyrimidine Metabolism (SMP0450125)

Organism: [Clostridium] citroniae WAL-17108
Category: Metabolite Pathway / Metabolic
Propagated by homology from SMP0000959

Description
The metabolism of pyrimidines begins with L-glutamine interacting with water molecule and a hydrogen carbonate through an ATP driven carbamoyl phosphate synthetase resulting in a hydrogen ion, an ADP, a phosphate, an L-glutamic acid and a carbamoyl phosphate. The latter compound interacts with an L-aspartic acid through a aspartate transcarbamylase resulting in a phosphate, a hydrogen ion and a N-carbamoyl-L-aspartate. The latter compound interacts with a hydrogen ion through a dihydroorotase resulting in the release of a water molecule and a 4,5-dihydroorotic acid. This compound interacts with an ubiquinone-1 through a dihydroorotate dehydrogenase, type 2 resulting in a release of an ubiquinol-1 and an orotic acid. The orotic acid then interacts with a phosphoribosyl pyrophosphate through a orotate phosphoribosyltransferase resulting in a pyrophosphate and an orotidylic acid. The latter compound then interacts with a hydrogen ion through an orotidine-5 '-phosphate decarboxylase, resulting in an release of carbon dioxide and an Uridine 5' monophosphate. The Uridine 5' monophosphate process to get phosphorylated by an ATP driven UMP kinase resulting in the release of an ADP and an Uridine 5--diphosphate. Uridine 5-diphosphate can be metabolized in multiple ways in order to produce a Deoxyuridine triphosphate. 1.-Uridine 5-diphosphate interacts with a reduced thioredoxin through a ribonucleoside diphosphate reductase 1 resulting in the release of a water molecule and an oxidized thioredoxin and an dUDP. The dUDP is then phosphorylated by an ATP through a nucleoside diphosphate kinase resulting in the release of an ADP and a DeoxyUridine triphosphate. 2.-Uridine 5-diphosphate interacts with a reduced NrdH glutaredoxin-like protein through a Ribonucleoside-diphosphate reductase 1 resulting in a release of a water molecule, an oxidized NrdH glutaredoxin-like protein and a dUDP. The dUDP is then phosphorylated by an ATP through a nucleoside diphosphate kinase resulting in the release of an ADP and a DeoxyUridine triphosphate. 3.-Uridine 5-diphosphate is phosphorylated by an ATP-driven nucleoside diphosphate kinase resulting in an ADP and an Uridinetriphosphate. The latter compound interacts with a reduced flavodoxin through ribonucleoside-triphosphate reductase resulting in the release of an oxidized flavodoxin, a water molecule and a Deoxyuridine triphosphate 4.-Uridine 5-diphosphate is phosphorylated by an ATP-driven nucleoside diphosphate kinase resulting in an ADP and an Uridinetriphosphate The uridine triphosphate interacts with a L-glutamine and a water molecule through an ATP driven CTP synthase resulting in an ADP, a phosphate, a hydrogen ion, an L-glutamic acid and a cytidine triphosphate. The cytidine triphosphate interacts with a reduced flavodoxin through a ribonucleoside-triphosphate reductase resulting in the release of a water molecule, an oxidized flavodoxin and a dCTP. The dCTP interacts with a water molecule and a hydrogen ion through a dCTP deaminase resulting in a release of an ammonium molecule and a Deoxyuridine triphosphate. 5.-Uridine 5-diphosphate is phosphorylated by an ATP-driven nucleoside diphosphate kinase resulting in an ADP and an Uridinetriphosphate The uridine triphosphate interacts with a L-glutamine and a water molecule through an ATP driven CTP synthase resulting in an ADP, a phosphate, a hydrogen ion, an L-glutamic acid and a cytidine triphosphate. The cytidine triphosphate then interacts spontaneously with a water molecule resulting in the release of a phosphate, a hydrogen ion and a CDP. The CDP then interacts with a reduced NrdH glutaredoxin-like protein through a ribonucleoside-diphosphate reductase 2 resulting in the release of a water molecule, an oxidized NrdH glutaredoxin-like protein and a dCDP. The dCDP is then phosphorylated through an ATP driven nucleoside diphosphate kinase resulting in an ADP and a dCTP. The dCTP interacts with a water molecule and a hydrogen ion through a dCTP deaminase resulting in a release of an ammonium molecule and a Deoxyuridine triphosphate. 6.-Uridine 5-diphosphate is phosphorylated by an ATP-driven nucleoside diphosphate kinase resulting in an ADP and an Uridinetriphosphate The uridine triphosphate interacts with a L-glutamine and a water molecule through an ATP driven CTP synthase resulting in an ADP, a phosphate, a hydrogen ion, an L-glutamic acid and a cytidine triphosphate. The cytidine triphosphate then interacts spontaneously with a water molecule resulting in the release of a phosphate, a hydrogen ion and a CDP. The CDP interacts with a reduced thioredoxin through a ribonucleoside diphosphate reductase 1 resulting in a release of a water molecule, an oxidized thioredoxin and a dCDP. The dCDP is then phosphorylated through an ATP driven nucleoside diphosphate kinase resulting in an ADP and a dCTP. The dCTP interacts with a water molecule and a hydrogen ion through a dCTP deaminase resulting in a release of an ammonium molecule and a Deoxyuridine triphosphate. The deoxyuridine triphosphate then interacts with a water molecule through a nucleoside triphosphate pyrophosphohydrolase resulting in a release of a hydrogen ion, a phosphate and a dUMP. The dUMP then interacts with a methenyltetrahydrofolate through a thymidylate synthase resulting in a dihydrofolic acid and a 5-thymidylic acid. Then 5-thymidylic acid is then phosphorylated through a nucleoside diphosphate kinase resulting in the release of an ADP and thymidine 5'-triphosphate.